Purine metabolism in an organism or community that the file does not name
Subsystem of Tepidimicrobiaceae_MAG_05_testmultiplegenomes (TheMEMOLab/SalmonMicrobialGenomeAtlas_SMGA), a genome-scale metabolic model of an organism or community that the file does not name. It holds 57 reactions and 38 genes.
The model file names no subsystems; reactions are grouped by the subsystem or pathway that their identifiers have in BiGG, VMH, KEGG or MetaCyc, so a group may be only a fragment of its pathway.

reaction | equation | compartment | EC | gene rule | PMID
ATP diphosphohydrolase diphosphate forming | ATP + H2O → 2 H+ + Diphosphate + AMP | cytosol | 3.6.1.8 | Tepidimicrobiaceae_MAG_05__testmultiplegenomes.RAST.CDS.987 | -
ATP diphosphate lyase cyclizing 3 5 cyclic AMP forming | ATP → H+ + Diphosphate + CAMP | cytosol | 4.6.1.1 | Tepidimicrobiaceae_MAG_05__testmultiplegenomes.RAST.CDS.939 | -
ATP AMP phosphotransferase | ATP + H+ + AMP ⇌ 2 ADP | cytosol | 2.7.4.3 | Tepidimicrobiaceae_MAG_05__testmultiplegenomes.RAST.CDS.1096 | -
Adenosine 5 monophosphate phosphohydrolase | H2O + AMP → Phosphate + Adenosine | cytosol | 3.1.3.5 | Tepidimicrobiaceae_MAG_05__testmultiplegenomes.RAST.CDS.1966 | -
Adenosine ribohydrolase | H2O + Adenosine ⇌ Adenine + D-Ribose | cytosol | 3.2.2.1, 3.2.2.7, 3.2.2.8 | Tepidimicrobiaceae_MAG_05__testmultiplegenomes.RAST.CDS.1167 | -
AMP diphosphate phospho D ribosyltransferase | 5-Phospho-alpha-D-ribose 1-diphosphate + Adenine → H+ + Diphosphate + AMP | cytosol | 2.4.2.7, 2.4.2.8 | Tepidimicrobiaceae_MAG_05__testmultiplegenomes.RAST.CDS.1604 | -
Adenine aminohydrolase | H2O + H+ + Adenine → Ammonium + Hypoxanthine | cytosol | 3.5.4.2 | Tepidimicrobiaceae_MAG_05__testmultiplegenomes.RAST.CDS.2189 or Tepidimicrobiaceae_MAG_05__testmultiplegenomes.RAST.CDS.1566 or Tepidimicrobiaceae_MAG_05__testmultiplegenomes.RAST.CDS.1674 | -
IMP diphosphate phospho D ribosyltransferase | 5-Phospho-alpha-D-ribose 1-diphosphate + Hypoxanthine → H+ + Diphosphate + IMP | cytosol | 2.4.2.8 | Tepidimicrobiaceae_MAG_05__testmultiplegenomes.RAST.CDS.2066 or Tepidimicrobiaceae_MAG_05__testmultiplegenomes.RAST.CDS.976 | -
Inosine 5 monophosphate phosphohydrolase | H2O + IMP → Phosphate + Inosine | cytosol | 3.1.3.5, 3.1.3.99 | Tepidimicrobiaceae_MAG_05__testmultiplegenomes.RAST.CDS.1966 | -
Inosine ribohydrolase | H2O + Inosine ⇌ D-Ribose + Hypoxanthine | cytosol | 3.2.2.1, 3.2.2.2, 3.2.2.8 | Tepidimicrobiaceae_MAG_05__testmultiplegenomes.RAST.CDS.1167 | -
hypoxanthine NAD plus oxidoreductase | H2O + NAD+ + Hypoxanthine ⇌ H+ + NADH + Xanthine | cytosol | 1.17.1.4 | (Tepidimicrobiaceae_MAG_05__testmultiplegenomes.RAST.CDS.2192 or Tepidimicrobiaceae_MAG_05__testmultiplegenomes.RAST.CDS.1669) or Tepidimicrobiaceae_MAG_05__testmultiplegenomes.RAST.CDS.1670 | -
xanthine NAD plus oxidoreductase | H2O + NAD+ + Xanthine → H+ + NADH + Urate | cytosol | 1.1.1.204, 1.17.1.4 | (Tepidimicrobiaceae_MAG_05__testmultiplegenomes.RAST.CDS.1669 or Tepidimicrobiaceae_MAG_05__testmultiplegenomes.RAST.CDS.2192) and Tepidimicrobiaceae_MAG_05__testmultiplegenomes.RAST.CDS.1670 | -
Xanthosine orthophosphate ribosyltransferase | Phosphate + Xanthosine ⇌ Alpha-D-Ribose 1-phosphate + Xanthine | cytosol | 2.4.2.-, 2.4.2.1 | Tepidimicrobiaceae_MAG_05__testmultiplegenomes.RAST.CDS.1161 or Tepidimicrobiaceae_MAG_05__testmultiplegenomes.RAST.CDS.705 | -
Adenosine phosphate alpha D ribosyltransferase | Phosphate + Adenosine ⇌ Adenine + Alpha-D-Ribose 1-phosphate | cytosol | 2.4.2.1 | Tepidimicrobiaceae_MAG_05__testmultiplegenomes.RAST.CDS.705 or Tepidimicrobiaceae_MAG_05__testmultiplegenomes.RAST.CDS.1161 | -
Deoxyadenosine orthophosphate ribosyltransferase | Phosphate + Deoxyadenosine ⇌ Adenine + 2-Deoxy-D-ribose 1-phosphate | cytosol | 2.4.2.1 | Tepidimicrobiaceae_MAG_05__testmultiplegenomes.RAST.CDS.705 or Tepidimicrobiaceae_MAG_05__testmultiplegenomes.RAST.CDS.1161 | -
Deoxyguanosine orthophosphate ribosyltransferase | Phosphate + Deoxyguanosine ⇌ Guanine + 2-Deoxy-D-ribose 1-phosphate | cytosol | 2.4.2.1, 2.4.2.4 | Tepidimicrobiaceae_MAG_05__testmultiplegenomes.RAST.CDS.1161 or Tepidimicrobiaceae_MAG_05__testmultiplegenomes.RAST.CDS.705 | -
Deoxyinosine orthophosphate ribosyltransferase | Phosphate + Deoxyinosine ⇌ Hypoxanthine + 2-Deoxy-D-ribose 1-phosphate | cytosol | 2.4.2.1, 2.4.2.4 | Tepidimicrobiaceae_MAG_05__testmultiplegenomes.RAST.CDS.705 or Tepidimicrobiaceae_MAG_05__testmultiplegenomes.RAST.CDS.1161 | -
inosine phosphate alpha D ribosyltransferase | Phosphate + Inosine ⇌ Hypoxanthine + Alpha-D-Ribose 1-phosphate | cytosol | 2.4.2.1, 2.4.2.15 | Tepidimicrobiaceae_MAG_05__testmultiplegenomes.RAST.CDS.1161 or Tepidimicrobiaceae_MAG_05__testmultiplegenomes.RAST.CDS.705 | -
guanosine phosphate alpha D ribosyltransferase | Phosphate + Guanosine ⇌ Guanine + Alpha-D-Ribose 1-phosphate | cytosol | 2.4.2.1, 2.4.2.15 | Tepidimicrobiaceae_MAG_05__testmultiplegenomes.RAST.CDS.1161 or Tepidimicrobiaceae_MAG_05__testmultiplegenomes.RAST.CDS.705 | -
GMP diphosphate 5 phospho alpha D ribosyltransferase | 5-Phospho-alpha-D-ribose 1-diphosphate + Guanine → H+ + Diphosphate + GMP | cytosol | 2.4.2.22, 2.4.2.7, 2.4.2.8 | Tepidimicrobiaceae_MAG_05__testmultiplegenomes.RAST.CDS.2066 or Tepidimicrobiaceae_MAG_05__testmultiplegenomes.RAST.CDS.976 | -
ATP GMP phosphotransferase | ATP + H+ + GMP ⇌ ADP + GDP | cytosol | 2.7.4.8 | Tepidimicrobiaceae_MAG_05__testmultiplegenomes.RAST.CDS.1853 | -
Guanosine 5 monophosphate phosphohydrolase | H2O + GMP → Phosphate + Guanosine | cytosol | 3.1.3.5 | Tepidimicrobiaceae_MAG_05__testmultiplegenomes.RAST.CDS.1966 | -
Guanine aminohydrolase | H2O + H+ + Guanine → Ammonium + Xanthine | cytosol | 3.5.4.3 | Tepidimicrobiaceae_MAG_05__testmultiplegenomes.RAST.CDS.850 | -
IMP 1 2 hydrolase decyclizing | H2O + IMP ⇌ 5-Formamido-1-(5-phospho-D-ribosyl)imidazole-4-carboxamide | cytosol | 2.1.2.3, 3.5.4.10 | Tepidimicrobiaceae_MAG_05__testmultiplegenomes.RAST.CDS.1903 | -
10 Formyltetrahydrofolate 5 phosphoribosyl 5 amino 4 imidazolecarboxamide formyltransferase | 10-Formyltetrahydrofolate + 5-Amino-1-(5-Phospho-D-ribosyl)imidazole-4-carboxamide ⇌ 5,6,7,8-Tetrahydrofolate + 5-Formamido-1-(5-phospho-D-ribosyl)imidazole-4-carboxamide | cytosol | 2.1.2.3 | Tepidimicrobiaceae_MAG_05__testmultiplegenomes.RAST.CDS.1903 | -
10 Formyltetrahydrofolate 5 phosphoribosylglycinamide formyltransferase | 10-Formyltetrahydrofolate + N1-(5-Phospho-D-ribosyl)glycinamide ⇌ H+ + 5,6,7,8-Tetrahydrofolate + N2-Formyl-N1-(5-phospho-D-ribosyl)glycinamide | cytosol | 2.1.2.2 | Tepidimicrobiaceae_MAG_05__testmultiplegenomes.RAST.CDS.1902 | -
5 Phosphoribosylformylglycinamide L glutamine amido ligase ADP forming | ATP + H2O + L-Glutamine + N2-Formyl-N1-(5-phospho-D-ribosyl)glycinamide → H+ + ADP + Phosphate + L-Glutamate + 2-(Formamido)-N1-(5-phospho-D-ribosyl)acetamidine | cytosol | 6.3.5.3 | Tepidimicrobiaceae_MAG_05__testmultiplegenomes.RAST.CDS.1898 and Tepidimicrobiaceae_MAG_05__testmultiplegenomes.RAST.CDS.1898 | -
2 Formamido N1 5 phosphoribosylacetamidine cyclo ligase ADP forming | ATP + 2-(Formamido)-N1-(5-phospho-D-ribosyl)acetamidine → H+ + ADP + Phosphate + 5-amino-1-(5-phospho-D-ribosyl)imidazole | cytosol | 6.3.3.1 | Tepidimicrobiaceae_MAG_05__testmultiplegenomes.RAST.CDS.1901 | -
IMP NAD plus oxidoreductase | H2O + NAD+ + IMP ⇌ H+ + NADH + Xanthosine 5'-phosphate | cytosol | 1.1.1.205 | Tepidimicrobiaceae_MAG_05__testmultiplegenomes.RAST.CDS.767 | -
Xanthosine 5 phosphate L glutamine amido ligase AMP forming | ATP + H2O + L-Glutamine + Xanthosine 5'-phosphate → 3 H+ + Diphosphate + AMP + L-Glutamate + GMP | cytosol | 6.3.5.2 | Tepidimicrobiaceae_MAG_05__testmultiplegenomes.RAST.CDS.766 or Tepidimicrobiaceae_MAG_05__testmultiplegenomes.RAST.CDS.766 | -
Xanthosine 5 phosphate phosphohydrolase | H2O + Xanthosine 5'-phosphate → Phosphate + Xanthosine | cytosol | 3.1.3.5 | Tepidimicrobiaceae_MAG_05__testmultiplegenomes.RAST.CDS.1966 | -
P1 P4 bis5 adenosyl tetraphosphate adenylohydrolase | H2O + P1,P4-Bis(5'-adenosyl) tetraphosphate ⇌ ATP + H+ + AMP | cytosol | 3.6.1.17, 3.6.1.61 | Tepidimicrobiaceae_MAG_05__testmultiplegenomes.RAST.CDS.1476 | -
GTP phosphohydrolase | H2O + GTP → H+ + Phosphate + GDP | cytosol | 3.6.1.15, 3.6.1.5, 3.6.5.1 | Tepidimicrobiaceae_MAG_05__testmultiplegenomes.RAST.CDS.1611 or Tepidimicrobiaceae_MAG_05__testmultiplegenomes.RAST.CDS.1842 | -
guanosine 3 5 bisdiphosphate 3 diphosphohydrolase | H2O + Guanosine 3',5'-bis(diphosphate) → Diphosphate + GDP | cytosol | 3.1.7.2 | Tepidimicrobiaceae_MAG_05__testmultiplegenomes.RAST.CDS.2078 | -
GTP diphosphohydrolase diphosphate forming | H2O + GTP → 2 H+ + Diphosphate + GMP | cytosol | 3.6.1.19, 3.6.1.8 | Tepidimicrobiaceae_MAG_05__testmultiplegenomes.RAST.CDS.987 | -
ATP GTP 3 diphosphotransferase | ATP + GTP → 2 H+ + AMP + Guanosine 3'-diphosphate 5'-triphosphate | cytosol | 2.7.6.5 | Tepidimicrobiaceae_MAG_05__testmultiplegenomes.RAST.CDS.2078 | -
GTP pyruvate 2 O phosphotransferase | Pyruvate + GTP → H+ + Phosphoenolpyruvate + GDP | cytosol | 2.7.1.40 | Tepidimicrobiaceae_MAG_05__testmultiplegenomes.RAST.CDS.173 or Tepidimicrobiaceae_MAG_05__testmultiplegenomes.RAST.CDS.1484 | -
dATP pyruvate 2 O phosphotransferase | Pyruvate + DATP ⇌ H+ + Phosphoenolpyruvate + DADP | cytosol | 2.7.1.40 | Tepidimicrobiaceae_MAG_05__testmultiplegenomes.RAST.CDS.1484 or Tepidimicrobiaceae_MAG_05__testmultiplegenomes.RAST.CDS.173 | -
ATP dAMP phosphotransferase | ATP + H+ + DAMP ⇌ ADP + DADP | cytosol | 2.7.4.11, 2.7.4.3 | Tepidimicrobiaceae_MAG_05__testmultiplegenomes.RAST.CDS.1096 | -
dGTP pyruvate 2 O phosphotransferase | Pyruvate + DGTP ⇌ H+ + Phosphoenolpyruvate + DGDP | cytosol | 2.7.1.40 | Tepidimicrobiaceae_MAG_05__testmultiplegenomes.RAST.CDS.1484 or Tepidimicrobiaceae_MAG_05__testmultiplegenomes.RAST.CDS.173 | -
ATP dGMP phosphotransferase | ATP + H+ + DGMP ⇌ ADP + DGDP | cytosol | 2.7.4.12, 2.7.4.8 | Tepidimicrobiaceae_MAG_05__testmultiplegenomes.RAST.CDS.1853 | -
Inosine 5 triphosphate pyrophosphohydrolase | H2O + ITP → 2 H+ + Diphosphate + IMP | cytosol | 3.6.1.-, 3.6.1.19, 3.6.1.8 | Tepidimicrobiaceae_MAG_05__testmultiplegenomes.RAST.CDS.1054 | -
ADP ribose ribophosphohydrolase | H2O + ADPribose → 2 H+ + AMP + Alpha-D-Ribose 5-phosphate | cytosol | 3.6.1.-, 3.6.1.13, 3.6.1.21 | Tepidimicrobiaceae_MAG_05__testmultiplegenomes.RAST.CDS.302 | -
2 Deoxyadenosine 5 monophosphate phosphohydrolase | H2O + DAMP → Phosphate + Deoxyadenosine | cytosol | 3.1.3.5 | Tepidimicrobiaceae_MAG_05__testmultiplegenomes.RAST.CDS.1966 | -
XTP pyrophosphohydrolase | H2O + XTP → 2 H+ + Diphosphate + Xanthosine 5'-phosphate | cytosol | 3.6.1.-, 3.6.1.19, 3.6.1.66 | Tepidimicrobiaceae_MAG_05__testmultiplegenomes.RAST.CDS.1054 | -
2 Deoxyinosine 5 triphosphate pyrophosphohydrolase | H2O + DITP(4-) → 2 H+ + Diphosphate + DIMP C10H12N4O7P | cytosol | 3.6.1.-, 3.6.1.19 | Tepidimicrobiaceae_MAG_05__testmultiplegenomes.RAST.CDS.1054 | -
1 5 Phosphoribosyl 5 amino 4 imidazolecarboxamide pyrophosphate phosphoribosyltransferase | H+ + Diphosphate + 5-Amino-1-(5-Phospho-D-ribosyl)imidazole-4-carboxamide ⇌ 5-Phospho-alpha-D-ribose 1-diphosphate + 5a4icamide | cytosol | 2.4.2.7 | Tepidimicrobiaceae_MAG_05__testmultiplegenomes.RAST.CDS.1604 | -
5 phosphoribosylamine diphosphate phospho alpha D ribosyltransferase glutamate amidating | H2O + 5-Phospho-alpha-D-ribose 1-diphosphate + L-Glutamine → H+ + Diphosphate + L-Glutamate + 5-Phospho-beta-D-ribosylamine | cytosol | 2.4.2.14 | Tepidimicrobiaceae_MAG_05__testmultiplegenomes.RAST.CDS.1900 | -
5 Phospho D ribosylamine glycine ligase ADP forming | ATP + Glycine + 5-Phospho-beta-D-ribosylamine → H+ + ADP + Phosphate + N1-(5-Phospho-D-ribosyl)glycinamide | cytosol | 6.3.4.13 | Tepidimicrobiaceae_MAG_05__testmultiplegenomes.RAST.CDS.1904 | -
R06605 | 5hxudidzcba → CO2 + alltn_R | cytosol | - | unknown gene | -
5 carboxyamino 1 5 phospho D ribosylimidazole carboxymutase | 5-phosphoribosyl-5-carboxyaminoimidazole ⇌ 5-amino-1-(5-phospho-D-ribosyl)imidazole-4-carboxylate | cytosol | 5.4.99.18 | Tepidimicrobiaceae_MAG_05__testmultiplegenomes.RAST.CDS.1899 | -
2 Deoxyadenosine 5 triphosphate oxydized thioredoxin 2 oxidoreductase | ATP + Reduced thioredoxin → H2O + DATP + Oxidized thioredoxin | cytosol | 1.17.4.2 | Tepidimicrobiaceae_MAG_05__testmultiplegenomes.RAST.CDS.1038 | -
2 Deoxyguanosine 5 diphosphate oxidized thioredoxin 2 oxidoreductase | GDP + Reduced thioredoxin → H2O + DGDP + Oxidized thioredoxin | cytosol | 1.17.4.1 | Tepidimicrobiaceae_MAG_05__testmultiplegenomes.RAST.CDS.1378 | -
2 Deoxyguanosine 5 triphosphate oxydized thioredoxin 2 oxidoreductase | GTP + Reduced thioredoxin → H2O + DGTP + Oxidized thioredoxin | cytosol | 1.17.4.2 | Tepidimicrobiaceae_MAG_05__testmultiplegenomes.RAST.CDS.1038 | -
2 Deoxyguanosine 5 triphosphate diphosphohydrolase | H2O + DGTP → 2 H+ + Diphosphate + DGMP | cytosol | 3.6.1.-, 3.6.1.19 | Tepidimicrobiaceae_MAG_05__testmultiplegenomes.RAST.CDS.987 | -
2 Deoxyguanosine 5 monophosphate phosphohydrolase | H2O + DGMP → Phosphate + Deoxyguanosine | cytosol | 3.1.3.5 | Tepidimicrobiaceae_MAG_05__testmultiplegenomes.RAST.CDS.1966 | -
S plus Allantoin amidohydrolase | H2O + (S)-(+)-allantoin → H+ + Allantoate | cytosol | 3.5.2.5 | Tepidimicrobiaceae_MAG_05__testmultiplegenomes.RAST.CDS.1684 | -

Genes: Tepidimicrobiaceae_MAG_05__testmultiplegenomes.RAST.CDS.987, Tepidimicrobiaceae_MAG_05__testmultiplegenomes.RAST.CDS.939, Tepidimicrobiaceae_MAG_05__testmultiplegenomes.RAST.CDS.1096, Tepidimicrobiaceae_MAG_05__testmultiplegenomes.RAST.CDS.1966, Tepidimicrobiaceae_MAG_05__testmultiplegenomes.RAST.CDS.1476, Tepidimicrobiaceae_MAG_05__testmultiplegenomes.RAST.CDS.1604, Tepidimicrobiaceae_MAG_05__testmultiplegenomes.RAST.CDS.1853, Tepidimicrobiaceae_MAG_05__testmultiplegenomes.RAST.CDS.1611, Tepidimicrobiaceae_MAG_05__testmultiplegenomes.RAST.CDS.1842, Tepidimicrobiaceae_MAG_05__testmultiplegenomes.RAST.CDS.2078, Tepidimicrobiaceae_MAG_05__testmultiplegenomes.RAST.CDS.173, Tepidimicrobiaceae_MAG_05__testmultiplegenomes.RAST.CDS.1484, Tepidimicrobiaceae_MAG_05__testmultiplegenomes.RAST.CDS.1054, Tepidimicrobiaceae_MAG_05__testmultiplegenomes.RAST.CDS.302, Tepidimicrobiaceae_MAG_05__testmultiplegenomes.RAST.CDS.1900, Tepidimicrobiaceae_MAG_05__testmultiplegenomes.RAST.CDS.1903, Tepidimicrobiaceae_MAG_05__testmultiplegenomes.RAST.CDS.767, Tepidimicrobiaceae_MAG_05__testmultiplegenomes.RAST.CDS.2066, Tepidimicrobiaceae_MAG_05__testmultiplegenomes.RAST.CDS.976, Tepidimicrobiaceae_MAG_05__testmultiplegenomes.RAST.CDS.766, Tepidimicrobiaceae_MAG_05__testmultiplegenomes.RAST.CDS.2189, Tepidimicrobiaceae_MAG_05__testmultiplegenomes.RAST.CDS.1566, Tepidimicrobiaceae_MAG_05__testmultiplegenomes.RAST.CDS.1674, Tepidimicrobiaceae_MAG_05__testmultiplegenomes.RAST.CDS.1167, Tepidimicrobiaceae_MAG_05__testmultiplegenomes.RAST.CDS.705, Tepidimicrobiaceae_MAG_05__testmultiplegenomes.RAST.CDS.1161, Tepidimicrobiaceae_MAG_05__testmultiplegenomes.RAST.CDS.850, Tepidimicrobiaceae_MAG_05__testmultiplegenomes.RAST.CDS.2192, Tepidimicrobiaceae_MAG_05__testmultiplegenomes.RAST.CDS.1669, Tepidimicrobiaceae_MAG_05__testmultiplegenomes.RAST.CDS.1670, Tepidimicrobiaceae_MAG_05__testmultiplegenomes.RAST.CDS.1904, Tepidimicrobiaceae_MAG_05__testmultiplegenomes.RAST.CDS.1901, Tepidimicrobiaceae_MAG_05__testmultiplegenomes.RAST.CDS.1902, Tepidimicrobiaceae_MAG_05__testmultiplegenomes.RAST.CDS.1898, Tepidimicrobiaceae_MAG_05__testmultiplegenomes.RAST.CDS.1899, Tepidimicrobiaceae_MAG_05__testmultiplegenomes.RAST.CDS.1038, Tepidimicrobiaceae_MAG_05__testmultiplegenomes.RAST.CDS.1378, Tepidimicrobiaceae_MAG_05__testmultiplegenomes.RAST.CDS.1684